Leptolyngbya_sp.O-77 (paromita98/RECONSTRUCTION-OF-GENOME-SCALE-METABOLIC-MODEL): oleate biosynthesis III (cyanobacteria)
Organism: an organism or community that the file does not name
17 reactions and 1 gene.

- Acyl-CoA + 2-Acyl-sn-glycerol 3-phosphate -> H+ + CoA + 1,2-diacyl-sn-glycerol 3-phosphate in the cytosol. Acyl-CoA:2-acyl-sn-glycerol-3-phosphate O-acyltransferase (EC 2.3.1.51), encoded by NZ_AP017367_1_2674524_2673886.
- H+ + Dodecanoyl-ACP + 1-dodecanoyl-sn-glycerol 3-phosphate -> ACP + 1,2-didodecanoyl-sn-glycerol 3-phosphate in the cytosol. 1-tetradecanoyl-sn-glycerol 3-phosphate O-acyltransferase (n-C12:0) (EC 2.3.1.51), encoded by NZ_AP017367_1_2674524_2673886.
- H+ + Myristoyl-ACP + 1-tetradecanoyl-sn-glycerol 3-phosphate <-> ACP + 1,2-ditetradecanoyl-sn-glycerol 3-phosphate in the cytosol. 1-tetradecanoyl-sn-glycerol 3-phosphate O-acyltransferase (n-C14:0) (EC 2.3.1.51), encoded by NZ_AP017367_1_2674524_2673886.
- Tetradecenoyl-ACP + 1-tetradec-7-enoyl-sn-glycerol 3-phosphate -> ACP + 1,2-ditetradec-7-enoyl-sn-glycerol 3-phosphate in the cytosol. 1-tetradec-7-enoyl-sn-glycerol 3-phosphate O-acyltransferase (n-C14:1) (EC 2.3.1.51), encoded by NZ_AP017367_1_2674524_2673886.
- Palmitoyl-ACP + 1-hexadecanoyl-sn-glycerol 3-phosphate -> ACP + 1,2-dihexadecanoyl-sn-glycerol 3-phosphate in the cytosol. 1-hexadecanoyl-sn-glycerol 3-phosphate O-acyltransferase (n-C16:0) (EC 2.3.1.51), encoded by NZ_AP017367_1_2674524_2673886.
- Hexadecenoyl-ACP + 1-hexadec-9-enoyl-sn-glycerol 3-phosphate -> ACP + 1,2-dihexadec-9-enoyl-sn-glycerol 3-phosphate in the cytosol. 1-hexadec-7-enoyl-sn-glycerol 3-phosphate O-acyltransferase (n-C16:1) (EC 2.3.1.51), encoded by NZ_AP017367_1_2674524_2673886.
- H+ + Octadecanoyl-ACP + 1-octadecanoyl-sn-glycerol 3-phosphate -> ACP + 1,2-dioctadecanoyl-sn-glycerol 3-phosphate in the cytosol. 1-octadecanoyl-sn-glycerol 3-phosphate O-acyltransferase (n-C18:0) (EC 2.3.1.51), encoded by NZ_AP017367_1_2674524_2673886.
- Octadecenoyl-ACP + 1-octadec-11-enoyl-sn-glycerol 3-phosphate -> ACP + 1,2-dioctadec-11-enoyl-sn-glycerol 3-phosphate in the cytosol. 1-octadec-7-enoyl-sn-glycerol 3-phosphate O-acyltransferase (n-C18:1) (EC 2.3.1.51), encoded by NZ_AP017367_1_2674524_2673886.
- Palmitoyl-CoA + 1-hexadecanoyl-sn-glycerol 3-phosphate -> CoA + 1,2-dihexadecanoyl-sn-glycerol 3-phosphate in the cytosol. palmitoyl-1-acylglycerol-3-phosphate O-acyltransferase (EC 2.3.1.51), encoded by NZ_AP017367_1_2674524_2673886.
- H+ + Myristoyl-CoA + 1-tetradecanoyl-sn-glycerol 3-phosphate -> CoA + 1,2-ditetradecanoyl-sn-glycerol 3-phosphate in the cytosol. myristoyl-1-acylglycerol-3-phosphate O-acyltransferase (EC 2.3.1.51), encoded by NZ_AP017367_1_2674524_2673886.
- H+ + strcoa + 1-octadecanoyl-sn-glycerol 3-phosphate -> CoA + 1,2-dioctadecanoyl-sn-glycerol 3-phosphate in the cytosol. stearoyl-1-acylglycerol-3-phosphate O-acyltransferase (EC 2.3.1.51), encoded by NZ_AP017367_1_2674524_2673886.
- fa11coa + 1-isoheptadecanoyl-sn-glycerol 3-phosphate -> H+ + CoA + 1,2-diisoheptadecanoyl-sn-glycerol 3-phosphate in the cytosol. isoheptadecanoyl-1-acylglycerol-3-phosphate O-acyltransferase (EC 2.3.1.51), encoded by NZ_AP017367_1_2674524_2673886.
- fa12coa + 1-anteisoheptadecanoyl-sn-glycerol 3-phosphate -> H+ + CoA + 1,2-dianteisoheptadecanoyl-sn-glycerol 3-phosphate in the cytosol. anteisoheptadecanoyl-1-acylglycerol-3-phosphate O-acyltransferase (EC 2.3.1.51), encoded by NZ_AP017367_1_2674524_2673886.
- fa1coa + 1-isotetradecanoyl-sn-glycerol 3-phosphate -> H+ + CoA + 1,2-diisotetradecanoyl-sn-glycerol 3-phosphate in the cytosol. isotetradecanoyl-1-acylglycerol-3-phosphate O-acyltransferase (EC 2.3.1.51), encoded by NZ_AP017367_1_2674524_2673886.
- fa3coa + 1-isopentadecanoyl-sn-glycerol 3-phosphate -> H+ + CoA + 1,2-diisopentadecanoyl-sn-glycerol 3-phosphate in the cytosol. isopentadecanoyl-1-acylglycerol-3-phosphate O-acyltransferase (EC 2.3.1.51), encoded by NZ_AP017367_1_2674524_2673886.
- fa4coa + 1-anteisopentadecanoyl-sn-glycerol 3-phosphate -> H+ + CoA + 1,2-dianteisopentadecanoyl-sn-glycerol 3-phosphate in the cytosol. anteisopentadecanoyl-1-acylglycerol-3-phosphate O-acyltransferase (EC 2.3.1.51), encoded by NZ_AP017367_1_2674524_2673886.
- fa6coa + 1-isohexadecanoyl-sn-glycerol 3-phosphate -> H+ + CoA + 1,2-diisohexadecanoyl-sn-glycerol 3-phosphate in the cytosol. isohexadecanoyl-1-acylglycerol-3-phosphate O-acyltransferase (EC 2.3.1.51), encoded by NZ_AP017367_1_2674524_2673886.